Benzoate degradation in Secundilactobacillus similis DSM 23365 = JCM 2765
Subsystem of Lactobacillus similis DSM 23365 = JCM 2765 (Tjmoutinho/Lactobacillus), a genome-scale metabolic model of Secundilactobacillus similis DSM 23365 = JCM 2765. It holds 5 reactions and 5 genes.
The model file names no subsystems; reactions are grouped by the subsystem or pathway that their identifiers have in BiGG, VMH, KEGG or MetaCyc, so a group may be only a fragment of its pathway.

- NADP + (S)-3-Hydroxybutyryl-CoA <=> NADPH + H+ + Acetoacetyl-CoA in the cytosol. (S)-3-Hydroxybutanoyl-CoA:NADP+ oxidoreductase (EC 1.1.1.157), encoded by (1423804_._4_._peg_._1211 or 1423804_._4_._peg_._2268 or 1423804_._4_._peg_._2944) or (1423804_._4_._peg_._1211 or 1423804_._4_._peg_._2268 or 1423804_._4_._peg_._2944).
- H2O + 4-Carboxy-2-hydroxymuconate semialdehyde <=> Formate + H+ + 4-Methylene-2-oxoglutarate in the cytosol. rxn11610 (EC 3.7.1.-), encoded by 1423804_._4_._peg_._3141.
- H+ + 4-Carboxymuconolactone => CO2 + 3-oxoadipate-enol-lactone in the cytosol. 4-Carboxymuconolactone carboxy-lyase (EC 4.1.1.44), encoded by 1423804_._4_._peg_._506.
- 2 H2O + 6-Ketoxycyclohex-1-ene-1-carboxyl-CoA <=> H+ + 3-Hydroxypimelyl-CoA in the cytosol. rxn03873 (EC 3.7.1.-, 3.7.1.21), encoded by 1423804_._4_._peg_._3141.
- H2O + NADP + CO2 + Quinol => NADPH + O2 + 2 H+ + 4-Hydroxybenzoate in the cytosol. 4-hydroxybenzoate,NADPH:oxygen oxidoreductase (1-hydroxylating, decarboxylating) (EC 1.14.13.64), no gene assigned.